Lactobacillus brevis strain Lb1595 (Tjmoutinho/Lactobacillus): Porphyrin and chlorophyll metabolism
Organism: Levilactobacillus brevis
18 reactions and 4 genes.
The model file names no subsystems; reactions are grouped by the subsystem or pathway that their identifiers have in BiGG, VMH, KEGG or MetaCyc, so a group may be only a fragment of its pathway.

1. L-Glutamate:tRNA(Glu) ligase (AMP-forming), EC 6.1.1.17, 6.1.1.24
   ATP + L-Glutamate + tRNA-Glu -> PPi + AMP + H+ + L-Glutamyl-tRNA-Glu  (cytosol)
   Genes: 1580__SBML_DOT?SBML_DOT__peg_._1338 or 1580__SBML_DOT?SBML_DOT__peg_._1876

2. precorrin-8X methylmutase, EC 5.4.1.2, 5.4.99.60
   2 H+ + Cobalt-precorrin 8 <-> Cobyrinate  (cytosol)
   Genes: 1580__SBML_DOT?SBML_DOT__peg_._2297

3. Precorrin 8X 11,12-methylmutase, EC 5.4.1.2, 5.4.99.61
   3 H+ + Precorrin 8 <-> Hydrogenobyrinate  (cytosol)
   Genes: 1580__SBML_DOT?SBML_DOT__peg_._2297

4. protoheme ferro-lyase (protoporphyrin-forming), EC 4.99.1.1
   Heme + 2 H+ -> Protoporphyrin + Fe2+  (cytosol)

5. Protoporphyrinogen-IX:oxygen oxidoreductase, EC 1.3.3.4
   6 H2O + 2 Protoporphyrin -> 3 O2 + 2 ProtoporphyrinogenIX  (cytosol)

6. Coproporphyrinogen:oxygen oxidoreductase(decarboxylating), EC 1.3.3.3
   2 H2O + 2 CO2 + ProtoporphyrinogenIX -> O2 + 2 H+ + CoproporphyrinogenIII  (cytosol)

7. Uroporphyrinogen-III carboxy-lyase, EC 4.1.1.37
   4 CO2 + CoproporphyrinogenIII -> 4 H+ + UroporphyrinogenIII  (cytosol)

8. S-Adenosyl-L-methionine:uroporphyrin-III C-methyltransferase, EC 2.1.1.107
   2 S-Adenosyl-L-methionine + UroporphyrinogenIII -> 2 S-Adenosyl-homocysteine + H+ + Precorrin 2  (cytosol)

9. S-Adenosyl-L-methionine:uroporphyrin-III C-methyltransferase, EC 1.3.1.76
   NAD + Precorrin 2 -> NADH + 2 H+ + Sirohydrochlorin  (cytosol)

10. S-Adenosyl-L-methionine:uroporphyrin-III C-methyltransferase, EC 4.99.1.4
   Sirohydrochlorin + Fe2+ -> 2 H+ + Siroheme  (cytosol)

11. Fe(II):oxygen oxidoreductase, EC 1.16.3.1
   2 H2O + 4 fe3 -> O2 + 4 H+ + 4 Fe2+  (cytosol)

12. Nicotinate-nucleotide:dimethylbenzimidazole phospho-D-ribosyltransferase, EC 2.4.2.21
   Nicotinate ribonucleotide + Dimethylbenzimidazole -> H+ + Niacin + alpha-Ribazole 5'-phosphate  (cytosol)

13. alpha-ribazole 5-phosphate phosphatase, EC 3.1.3.73
   H2O + alpha-Ribazole 5'-phosphate -> Phosphate + alpha-Ribazole  (cytosol)

14. Adenosylcobalamin 5'-phosphate synthase, EC 2.7.8.26
   alpha-Ribazole + Adenosylcobinamide-GDP -> H+ + GMP + Calomide  (cytosol)

15. ATP:cobinamide Cobeta-adenosyltransferase, EC 2.5.1.17
   ATP + H+ + Cobinamide -> Triphosphate + Adenosyl cobinamide  (cytosol)

16. Adenosyl cobinamide kinase, EC 2.7.1.156
   ATP + Adenosyl cobinamide <-> ADP + H+ + Adenosyl cobinamide phosphate  (cytosol)
   Genes: 1580__SBML_DOT?SBML_DOT__peg_._1405

17. rxn04413, EC 2.7.1.156
   GTP + Adenosyl cobinamide <-> GDP + H+ + Adenosyl cobinamide phosphate  (cytosol)
   Genes: 1580__SBML_DOT?SBML_DOT__peg_._1405

18. Adenosyl cobinamide phosphate guanyltransferase, EC 2.7.7.62
   GTP + Adenosyl cobinamide phosphate -> PPi + H+ + Adenosylcobinamide-GDP  (cytosol)